Exchange/demand reaction in Bifidobacterium longum subsp. infantis
Subsystem of Bifidobacterium longum infantis ATCC 15697 (SysBioengLab/iLR578), a genome-scale metabolic model of Bifidobacterium longum subsp. infantis. It holds 143 reactions and 110 genes.

reaction | equation | compartment | EC | gene rule | PMID
Demand for ATP, Cytosolic | ATP + H2O -> ADP + H+ + phosphate | cytosol | - | - | -
Ethanol exchange | ethanol -> 100 Ratio_EX_ac(e)_EX_etoh(e) | extracellular space | - | - | -
Acetate exchange | acetate + 2 Ratio_EX_ac(e)_EX_lac_L(e) + Ratio_EX_ac(e)_EX_etoh(e) + Ratio_EX_ac(e)_EX_for(e) -> | extracellular space | - | - | -
Formate exchange | Formate -> 100 Ratio_EX_ac(e)_EX_for(e) | extracellular space | - | - | -
L-Lactate exchange | (S)-lactate -> 3.5 Ratio_EX_ac(e)_EX_lac_L(e) | extracellular space | - | - | -
DNA replication | -> DNA replication | cytosol | - | (Blon_0001 and Blon_1015 and Blon_0160 and Blon_1616 and Blon_0173 and Blon_0175 and Blon_1995 and Blon_2131 and Blon_0006 and Blon_0007 and Blon_0730 and Blon_0891 and Blon_0907 and Blon_0908 and Blon_0961 and Blon_0966 and Blon_1249 and Blon_1791 and Blon_0003 and Blon_0235 and Blon_0590 and Blon_0808 and Blon_0817) or (Blon_0001 and Blon_1015 and Blon_0160 and Blon_1616 and Blon_0173 and Blon_0175 and Blon_1995 and Blon_2131 and Blon_0006 and Blon_0007 and Blon_0730 and Blon_0891 and Blon_0907 and Blon_0908 and Blon_0961 and Blon_0966 and Blon_1249 and Blon_0590 and Blon_0817) or (Blon_0001 and Blon_1015 and Blon_0160 and Blon_1616 and Blon_0173 and Blon_0175 and Blon_1995 and Blon_2131 and Blon_0006 and Blon_0007 and Blon_0730 and Blon_0891 and Blon_0907 and Blon_0908 and Blon_0961 and Blon_0966 and Blon_1791 and Blon_0003 and Blon_0808) or (Blon_0001 and Blon_1015 and Blon_0160 and Blon_1616 and Blon_0173 and Blon_0175 and Blon_1995 and Blon_2131 and Blon_0006 and Blon_0007 and Blon_0730 and Blon_0891 and Blon_0907 and Blon_0908 and Blon_0961 and Blon_0966 and Blon_1791 and Blon_0003 and Blon_0817) or (Blon_0001 and Blon_1015 and Blon_0160 and Blon_1616 and Blon_0173 and Blon_0175 and Blon_1995 and Blon_2131 and Blon_0006 and Blon_0007 and Blon_0730 and Blon_0891 and Blon_0907 and Blon_0908 and Blon_0961 and Blon_0966 and Blon_0003 and Blon_0235 and Blon_0808) or (Blon_0001 and Blon_1015 and Blon_0160 and Blon_1616 and Blon_0173 and Blon_0175 and Blon_1995 and Blon_2131 and Blon_0006 and Blon_0007 and Blon_0730 and Blon_0891 and Blon_0907 and Blon_0908 and Blon_0961 and Blon_0966 and Blon_0003 and Blon_0590 and Blon_0808) | -
Protein biosynthesis | -> Protein biosynthesis | cytosol | - | Blon_1012 or Blon_1056 or Blon_1153 or Blon_1487 or Blon_1602 or Blon_1612 or Blon_1867 or (Blon_1883 and Blon_1884) or Blon_0191 or (Blon_1924 and Blon_1925) or (Blon_1965 and Blon_1966 and Blon_1967 and Blon_1968 and Blon_1969) or Blon_2133 or Blon_2161 or Blon_2178 or (Blon_2210 and Blon_2212 and Blon_2214 and Blon_2218 and Blon_2220 Blon_2222 and Blon_2223 and Blon_2224 and Blon_2225 and Blon_2226 and Blon_2227 and Blon_2228 and Blon_2229 and Blon_2230 and Blon_2231 and Blon_2232 and Blon_2233 and Blon_2234 and Blon_2235 and Blon_2236 and Blon_2237 and Blon_2238) or (Blon_2213 and Blon_2219 and Blon_2221) or (Blon_2244 and Blon_2245) or Blon_2255 or (Blon_2266 and Blon_2267) or Blon_2271 or Blon_2293 or (Blon_2300 and Blon_2301) or Blon_2318 or (Blon_0234 and Blon_0236 and Blon_0237) or Blon_2426 or (Blon_0258 and Blon_0259 and Blon_0260) or Blon_0275 or Blon_0338 or Blon_0383 Blon_0393 or Blon_0401 or Blon_0420 or Blon_0547 or Blon_0574 or Blon_0589 or Blon_0064 or Blon_0653 or (Blon_0705 and Blon_0706) or (Blon_0903 and Blon_0904) | -
RNA transcription | -> RNA transcription | cytosol | - | Blon_2048 and Blon_2049 and Blon_2052 and Blon_2199 and Blon_2211 and Blon_2487 and Blon_2498 and Blon_0350 and Blon_0400 and Blon_0960 | -
Boundary reactions, cytosol, leaves the system: 4-Hydroxy-benzyl alcohol; glycolaldehyde.
Boundary reactions, cytosol, both ways: 4,5-dihydroxy-2,3-pentanedione; Produced biomass.
Boundary reactions, extracellular space, leaves the system: (S)-propane-1,2-diol; chenodeoxycholate; Tn antigen; acetaldehyde; N-acetyl-D-glucosamine; N-acetylneuraminate; Arbutin; Cholate; N,N-diacetylchitobiose; Dextrin; glycochenodeoxycholate; disialyl-T antigen; D-Fructose; L-fucose; D-Galactose; glycolaldehyde; glycocholate; D-glucose; D-glucuronate; Glycerol; Glycerol 3-phosphate; Hypoxanthine; Chicory inulin, 30 monosaccharide units (29 fru, 1 glc) on average; Kestose (2 fru, 1 glc inulin-type fructo-oligosaccharide); Kestopentaose (4 fru, 1 glc inulin-type fructo-oligosaccharide); Kestotetraose (3 fru, 1 glc inulin-type fructo-oligosaccharide); Maltose; Maltohexaose; maltotriose; Melibiose; O2; oxalate(2-); Raffinose; D-ribose; Salicin; Stachyose; Succinate; Sucrose; Taurine; taurocholate; taurochenodeoxycholate; Trehalose; Xanthine; Methylglyoxal; (R)-S-Lactoyglutathione; Glutathione.
Boundary reactions, extracellular space, both ways: 4-Aminobenzoate; 5-Methyltetrahydrofolate; protein-linked serine or threonine residue (O-glycosylation site); Adenine; L-alanyl-L-aspartate; L-alanyl-L-glutamine; L-alanyl-L-glutamate; L-alanylglycine; L-alanyl-L-histidine; L-alanyl-L-leucine; L-alanyl-L-threonine; L-argininium(1+); L-asparagine; L-aspartate(1-); Biotin; calcium(2+); Cadmium; L-cysteinylglycine; Chloride; carbon dioxide; Co2+; Cu2+; Fe2+; Fe3+; Folate; Glycyl-L-asparagine; Glycyl-L-aspartate; Gly-Cys; Glycyl-L-glutamine; Glycyl-L-glutamate; Glycylleucine; Glycyl-L-methionine; Glycylphenylalanine; Glycylproline; Glycyl-L-tyrosine; proton; Water; Hg2+; potassium; Lactose; L-lysinium(1+); D-Methionine; L-methionine; L-methionyl-L-alanine; L-methionine-R-sulfoxide; L-Methionine Sulfoxide; magnesium; Mn2+; Sodium; Nicotinate; Ammonium; nickel; Lead; hydrogenphosphate; (R)-Pantothenate; Diphosphate; Riboflavin; L-serine; sulfate; 5,6,7,8-Tetrahydrofolate; Thiamin; L-tryptophan; L-tyrosine; uracil; Urea; Zinc.
Boundary reactions, extracellular space, enters the system: L-alanine; L-cysteine; L-glutamine; L-glutamate(1-); Glycine; L-histidine; L-isoleucine; L-leucine; L-phenylalanine; L-proline; L-threonine; L-valine; Lacto-N-Biose; Galacto-N-Biose.
Boundary reactions, extracellular space, closed by default: Lacto-N-tetraose; Lacto-N-neotetraose; 2-fucosyllactose; 3-fucosyllactose; 6-sialyllactose.